One subsystem of Generated by homology with MetaCyc database (JunGeng/Microbiota-D3), a genome-scale metabolic model of Streptococcus thermophilus JIM 8232: 4 reactions and 4 genes.

reaction | equation | compartment | EC | gene rule | PMID
fructose-bisphosphate aldolase;fructose-1,6-bisphosphate aldolase;D-fructose-1,6-bisphosphate D-glyceraldehyde-3-phosphate-lyase (glycerone-phosphate-forming);fructose bisphosphate aldolase;D-fructose 1,6-bisphosphate aldolase | beta-D-fructose 1,6-bisphosphate <-> glycerone phosphate + D-glyceraldehyde 3-phosphate | system | 4.1.2.13 | WP_014608782.1 | -
glyceraldehyde-3-phosphate dehydrogenase;NAD-dependent glyceraldehyde-3-phosphate dehydrogenase;NAD+-dependent glyceraldehyde-3-phosphate dehydrogenase;glyceraldehyde 3-phosphate dehydrogenase | D-glyceraldehyde 3-phosphate + NAD+ + phosphate <-> 3-phospho-D-glyceroyl-phosphate + NADH + H+ | system | 1.2.1.12 | WP_014621967.1 | -
phosphoglycerate kinase;3-phosphoglycerate kinase | ATP + 3-phospho-D-glycerate <-> ADP + 3-phospho-D-glyceroyl-phosphate | system | 2.7.2.3 | WP_011681644.1 | -
phosphohexose isomerase;phosphoglucose isomerase;glucose-6-phosphate isomerase;Glucose-6-phosphate isomerase;glucose 6-phosphate isomerase | D-glucose-6-phosphate <-> beta-D-fructofuranose 6-phosphate | system | 5.3.1.9 | WP_014621107.1 | -

Subsystem: sucrose biosynthesis I (from photosynthesis)